420404.10 (emmamglass/ProbioticsAndWomensHealth): Thiamine metabolism
Organism: Epilithonimonas hominis
10 reactions and 14 genes.
The model file names no subsystems; reactions are grouped by the subsystem or pathway that their identifiers have in BiGG, VMH, KEGG or MetaCyc, so a group may be only a fragment of its pathway.
The model names genes by KEGG entries, such as eao:BD94_1110. These are probably homologs, not this organism's own genes.

1. Thiamin Hydrolase, EC 3.5.99.2
   Toxopyrimidine + 4-Methyl-5--2-hydroxyethyl-thiazole → H2O + Thiamin  (cytosol)
   Genes: eao:BD94_1110

2. Thiamine Pyrophosphokinase, EC 2.7.6.2
   ATP + Thiamin ⇌ AMP + TPP + H+  (cytosol)
   Genes: chh:A0O34_14220

3. Thiamin Diphosphate Phosphohydrolase, EC 3.6.1.15
   TPP + H2O ⇌ Phosphate + H+ + Thiamine phosphate  (cytosol)
   Genes: psuu:Psuf_007680 or cil:EG358_12785

4. Rxnqt-4191.D, EC 3.1.3.-, 3.1.3.100, 3.1.3.2
   Thiamine phosphate + H2O → Thiamin + Phosphate + H+  (cytosol)
   Genes: psuu:Psuf_007680 or cil:EG358_12785

5. Tmp-Ppase, EC 2.5.1.3
   4-Methyl-5--2-phosphoethyl-thiazole + 4-Amino-2-methyl-5-diphosphomethylpyrimidine + H+ ⇌ PPi + Thiamine phosphate  (cytosol)
   Genes: cil:EG358_15665

6. ATP:thiamin-phosphate phosphotransferase, EC 2.7.4.16
   ATP + Thiamine phosphate → ADP + TPP  (cytosol)
   Genes: cgn:OK18_08085

7. Hydroxymethylpyrimidine Kinase (Phosphorylating), EC 2.7.1.49
   ATP + Toxopyrimidine ⇌ ADP + H+ + 4-Amino-5-phosphomethyl-2-methylpyrimidine  (cytosol)
   Genes: cil:EG358_15670 or pdt:Prede_1751 or poc:NCTC13071_01764 or peo:AS203_08770 or pro:HMPREF0669_01622

8. Hydroxymethylpyrimidine Phosphokinase, EC 2.7.4.7
   4-Amino-5-phosphomethyl-2-methylpyrimidine + ATP ⇌ ADP + 4-Amino-2-methyl-5-diphosphomethylpyrimidine  (cytosol)
   Genes: cil:EG358_15670 or pdt:Prede_1751 or poc:NCTC13071_01764 or peo:AS203_08770 or pro:HMPREF0669_01622

9. glycine oxidase, EC 1.4.3.19
   Glycine → Iminoglycine + 2 H+  (cytosol)
   Genes: lao:AOX59_02235 or fbu:UJ101_00970

10. Hydroxyethylthiazole Kinase, EC 2.7.1.50
   ATP + 4-Methyl-5--2-hydroxyethyl-thiazole ⇌ ADP + H+ + 4-Methyl-5--2-phosphoethyl-thiazole  (cytosol)
   Genes: cil:EG358_15660

Genes: psuu:Psuf_007680, cil:EG358_12785, eao:BD94_1110, cil:EG358_15665, chh:A0O34_14220, cgn:OK18_08085, cil:EG358_15670, pdt:Prede_1751, poc:NCTC13071_01764, peo:AS203_08770, pro:HMPREF0669_01622, lao:AOX59_02235, fbu:UJ101_00970, cil:EG358_15660